A KEGG organism pathway
Organism: Pectobacterium carotovorum subsp. carotovorum PC1 (Prokaryotes > Bacteria > Enterobacteria > Pectobacterium)
Genes are placed on KEGG's reference pathway by orthology. The organism may not use every step.

Genes
- PC1_3802: preprotein translocase, SecY subunit [K03076]
- PC1_0199: preprotein translocase, SecE subunit [K03073]
- PC1_0569: preprotein translocase, SecG subunit [K03075]
- PC1_1021: protein-export membrane protein SecD [K03072]
- PC1_1022: protein-export membrane protein SecF [K03074]
- PC1_1020: preprotein translocase, YajC subunit [K03210]
- PC1_4293: 60 kDa inner membrane insertion protein [K03217]
- PC1_3583: preprotein translocase, SecA subunit [K03070; EC 7.4.2.8]
- PC1_4082: protein-export protein SecB [K03071]
- PC1_3584: secretion monitor family proten [K13301]
- PC1_3204: signal recognition particle protein [K03106; EC 3.6.5.4]
- PC1_0099: signal recognition particle-docking protein FtsY [K03110]
- PC1_4053: twin-arginine translocation protein, TatA/E family subunit [K03116]
- PC1_4052: twin-arginine translocation protein, TatB subunit [K03117]
- PC1_4051: Sec-independent protein translocase, TatC subunit [K03118]
- PC1_1174: twin-arginine translocation protein, TatA/E family subunit [K03425]
- PC1_3072: signal peptidase I [K03100; EC 3.4.21.89]
- PC1_3652: lipoprotein signal peptidase [K03101; EC 3.4.23.36]

Name of this pathway: Protein export - Pectobacterium carotovorum subsp. carotovorum PC1
KEGG pathway pct03060
Class: Genetic Information Processing > Folding, sorting and degradation
